One subsystem of m9-EX_glc__D_e:10.0-EX_thr__L_e:6.67Context_Model (extrevaro/e-merlin), a genome-scale metabolic model of Escherichia coli str. K-12 substr. MG1655: 6 reactions and 8 genes.
The model file names no subsystems; reactions are grouped by the subsystem or pathway that their identifiers have in BiGG, VMH, KEGG or MetaCyc, so a group may be only a fragment of its pathway.

- 5-Formyltetrahydrofolate + H+ → H2O + 5,10-Methenyltetrahydrofolate in the cytosol. Aminomethyltransferase (EC 2.1.2.10), encoded by fau [b2912].
- H2O + 5,10-Methenyltetrahydrofolate ⇌ 10-Formyltetrahydrofolate + H+ in the cytosol. Methenyltetrahydrofolate cyclohydrolase (EC 1.5.1.15, 3.5.4.9), encoded by folD [b0529].
- 5,10-Methylenetetrahydrofolate + NADP+ ⇌ 5,10-Methenyltetrahydrofolate + NADPH in the cytosol. Methylenetetrahydrofolate dehydrogenase (NADP) (EC 1.5.1.5), encoded by folD [b0529].
- Glycolaldehyde + H2O + NAD+ → Glycolate C2H3O3 + 2 H+ + NADH in the cytosol. Glycolaldehyde dehydrogenase (EC 1.2.1.21), encoded by aldA [b1415].
- Glycine + NAD+ + 5,6,7,8-Tetrahydrofolate → CO2 + 5,10-Methylenetetrahydrofolate + NADH + Ammonium in the cytosol. Glycine Cleavage System (EC 1.4.4.2, 1.8.1.4, 2.1.2.10), encoded by lpd [b0116] and gcvP [b2903] and gcvH [b2904] and gcvT [b2905].
- 2 H+ + 5,10-Methylenetetrahydrofolate + NADH → 5-Methyltetrahydrofolate + NAD+ in the cytosol. 5,10-methylenetetrahydrofolate reductase (NADH) (EC 1.5.1.20), encoded by metF [b3941].

Subsystem: Folate Metabolism